Path2Models BMID000000140825: Glucosinolate biosynthesis
Organism: Selenomonas sputigena (strain ATCC 35185 / DSM 20758 / VPI D19B-28)
3 reactions and 2 genes.
The model assigns no subsystems; reactions are grouped by the KEGG pathway of their KEGG reaction, so a group may be only a fragment of its pathway. Arrows are two-way because the pipeline did not curate directions.

- 3-methyl-2-oxobutanoate + L-glutamate <=> L-valine zwitterion + 2-oxoglutarate in the intracellular. L-Valine:2-oxoglutarate aminotransferase (EC 2.6.1.42, 2.6.1.6), encoded by Selsp_1457 or MetaCyc_GCBU_1490_MONOMER.
- 2-oxoglutarate + L-isoleucine zwitterion <=> (S)-3-methyl-2-oxovalerate + L-glutamate in the intracellular. L-Isoleucine:2-oxoglutarate aminotransferase (EC 2.6.1.42, 2.6.1.67), encoded by Selsp_1457 or MetaCyc_GCBU_1490_MONOMER.
- 4-methyl-2-oxopentanoate + L-glutamate <=> L-leucine zwitterion + 2-oxoglutarate in the intracellular. L-Leucine:2-oxoglutarate aminotransferase (EC 2.6.1.42, 2.6.1.6, 2.6.1.67), encoded by Selsp_1457 or MetaCyc_GCBU_1490_MONOMER.